Pathway: Caprolactam degradation - Yersinia pseudotuberculosis IP 32953 (serotype 1)
KEGG pathway ypo00930
Organism: Yersinia pseudotuberculosis IP 32953 (serotype 1) (Prokaryotes > Bacteria > Enterobacteria > Yersinia)
Genes are placed on KEGG's reference pathway by orthology. The organism may not use every step.
Class: Metabolism > Xenobiotics biodegradation and metabolism

## Reactions
* 5-Carboxy-2-pentenoyl-CoA => (3S)-3-Hydroxyadipyl-CoA. 5-Carboxy-2-pentenoyl-CoA + H2O <=> (3S)-3-Hydroxyadipyl-CoA (R06942, EC 4.2.1.17). Catalysed by 3-hydroxyacyl-CoA dehydrogenase / enoyl-CoA hydratase / 3-hydroxybutyryl-CoA epimerase: fadJ (BZ17_4003); 3-hydroxyacyl-CoA dehydrogenase / enoyl-CoA hydratase / 3-hydroxybutyryl-CoA epimerase / enoyl-CoA isomerase: fadB (BZ17_2316).
* (3S)-3-Hydroxyadipyl-CoA => 3-Oxoadipyl-CoA. (3S)-3-Hydroxyadipyl-CoA + NAD+ <=> 3-Oxoadipyl-CoA + NADH + H+ (R06941, EC 1.1.1.35). Catalysed by 3-hydroxyacyl-CoA dehydrogenase / enoyl-CoA hydratase / 3-hydroxybutyryl-CoA epimerase: fadJ; 3-hydroxyacyl-CoA dehydrogenase / enoyl-CoA hydratase / 3-hydroxybutyryl-CoA epimerase / enoyl-CoA isomerase: fadB.
